ROS detoxification in Salmonella enterica subsp enterica serovar Newport str SH111077
Subsystem of AGORA2 Salmonella enterica subsp enterica serovar Newport str SH111077, a genome-scale metabolic model of Salmonella enterica subsp enterica serovar Newport str SH111077, version 2.01. It holds 3 reactions and 7 genes.

1. Superoxide Dismutase, EC 1.15.1.1
   2 proton + 2 superoxide -> Hydrogen peroxide + O2  (cytosol)
   Genes: G206_RS41890 or G206_RS35690 or G206_RS35735
   KEGG R00275; MetaNetX MNXR104498

2. hydrogen peroxide reductase (thioredoxin), EC 1.11.1.7
   Hydrogen peroxide + Reduced thioredoxin -> 2 Water + Oxidized thioredoxin  (cytosol)
   Genes: G206_RS44595
   MetaNetX MNXR84323

3. Hydrogen-Peroxide:Hydrogen-Peroxide Oxidoreductase Ec:1.11.1.6
   2 Hydrogen peroxide -> 2 Water + O2  (cytosol)
   Genes: (WP_000019102.1 or G206_RS41635 or G206_RS35150) or (WP_000019102.1 or G206_RS35150 or G206_RS41635)
   MetaNetX MNXR1045